Pyrimidine catabolism in an organism or community that the file does not name
Subsystem of SRR9219963.asm1 (Gibbons-Lab/2021_microbiome_course_data), a genome-scale metabolic model of an organism or community that the file does not name. It holds 6 reactions and 2 genes.
The model file names no subsystems; reactions are grouped by the subsystem or pathway that their identifiers have in BiGG, VMH, KEGG or MetaCyc, so a group may be only a fragment of its pathway.

1. Dihydropyrimidinase (5,6-dihydrouracil), EC 3.5.2.2
   5,6-dihydrouracil + H2O → N-Carbamoyl-beta-alanine + H+  (cytosol)
   Genes: k141_130_2
   Rhea 16121, 16122; KEGG R02269; MetaNetX MNXR97432

2. B-ureidopropionase, EC 3.5.1.6
   N-Carbamoyl-beta-alanine + H2O + 2 H+ → Beta-Alanine + CO2 + Ammonium  (cytosol)
   Rhea 11184, 11185; KEGG R00905; MetaNetX MNXR96347

3. Dihydropyrimidinase (dihydrothymine), EC 3.5.2.2
   5,6-Dihydrothymine + H2O → 3-Ureidoisobutyrate + H+  (cytosol)
   Genes: k141_130_2
   Rhea 37335, 37336; MetaNetX MNXR97433

4. Beta-ureidopropionase (D-3-amino-isobutanoate forming)
   3-Ureidoisobutyrate + H2O + 2 H+ → D-3-Amino-isobutanoate + CO2 + Ammonium  (cytosol)
   MetaNetX MNXR96346

5. Dihydrouracil dehydrogenase (NADP), EC 1.3.1.2
   5,6-dihydrouracil + NADP+ ⇌ H+ + NADPH + Uracil  (cytosol)
   Genes: k141_195_6
   Rhea 18093, 18094; KEGG R00978; MetaNetX MNXR97814

6. Dihydrothymin dehydrogenase (NADP), EC 1.3.1.2
   5,6-Dihydrothymine + NADP+ ⇌ H+ + NADPH + Thymine  (cytosol)
   Genes: k141_195_6
   MetaNetX MNXR97815